One subsystem of Gut microbiome atlas model msp_0144, a genome-scale metabolic model of [Clostridium] sp. CAG:138 (metagenomic species pangenome msp_0144): 3 reactions.
The model file names no subsystems; reactions are grouped by the subsystem or pathway that their identifiers have in BiGG, VMH, KEGG or MetaCyc, so a group may be only a fragment of its pathway.

1. 4-Nitrophenyl phosphate phosphohydrolase, EC 3.1.3.1, 3.1.3.2, 3.1.3.41
   H2O + 4-Nitrophenyl phosphate -> Phosphate + H+ + PNP  (cytosol)

2. Nitrile aminohydrolase, EC 3.5.5.1
   2 H2O + Cyanobenzene <-> NH3 + Benzoate  (cytosol)

3. 3-hydroxy-5-oxohexanoyl-CoA:acetate CoA-transferase, EC 2.8.3.8
   Acetyl-CoA + 3-Hydroxy-5-oxohexanoate <-> Acetate + 3-Hydroxy-5-oxohexanoyl-CoA  (cytosol)

Subsystem: Aminobenzoate degradation